One subsystem of 1496.3126.PATRIC.KEGGprot.bhi (csbl/cdifficile_diet_interactions), a genome-scale metabolic model of an organism or community that the file does not name: 13 reactions and 13 genes.
The model file names no subsystems; reactions are grouped by the subsystem or pathway that their identifiers have in BiGG, VMH, KEGG or MetaCyc, so a group may be only a fragment of its pathway.
Gene identifiers with a prefix, such as cdc:CD196_3256, appear to be sequence matches in KEGG and can belong to other species.

1. CoA:apo-[acyl-carrier-protein] pantetheinephosphotransferase, EC 2.7.8.-, 2.7.8.7
   apo-ACP + CoA ⇌ Adenosine 3-5-bisphosphate + ACP  (cytosol)
   Genes: cdc:CD196_3256 or ahg:AHOG_18560

2. Acetolactate Synthase, EC 2.2.1.6
   2 Pyruvate + H+ → ALCTT + CO2  (cytosol)
   Genes: cdc:CD196_1437

3. 2,3-Dihydroxy-3-Methylbutanoate:Nadp+ Oxidoreductase (Isomerizing), EC 1.1.1.86
   NADPH + H+ + ALCTT ⇌ NADP + 2,3-Dihydroxy-isovalerate  (cytosol)
   Genes: cdc:CD196_1436

4. 2,3-Dihydroxy-3-methylbutanoate hydro-lyase, EC 4.2.1.9
   2,3-Dihydroxy-isovalerate → H2O + 3-Methyl-2-oxobutanoate  (cytosol)
   Genes: cdc:CD196_1884

5. 3-CH3-2-OXOBUTANOATE-OH-CH3-XFER-RXN, EC 2.1.2.11
   H2O + 3-Methyl-2-oxobutanoate + 5-10-Methylenetetrahydrofolate ⇌ Tetrahydrofolate + 2-Dehydropantoate  (cytosol)
   Genes: cdc:CD196_1385

6. (R)-Pantoate:NADP+ 2-oxidoreductase, EC 1.1.1.169
   NADP + Pantoate ⇌ 2-Dehydropantoate + NADPH + H+  (cytosol)
   Genes: cdc:CD196_0201

7. ATP:pantothenate 4'-phosphotransferase, EC 2.7.1.33, 2.7.1.34
   Pantetheine + ATP ⇌ Phosphopantetheine + ADP + H+  (cytosol)
   Genes: cdc:CD196_3346

8. Pantetheine-Phosphate Adenylyltransferase, EC 2.7.7.3
   ATP + Phosphopantetheine → PPi + Dephospho-CoA  (cytosol)
   Genes: cdf:CD630_25580

9. Dephospho-Coa Kinase, EC 2.7.1.24
   ATP + Dephospho-CoA → ADP + CoA + H+  (cytosol)
   Genes: acry:AC20117_18105 or cdc:CD196_0987

10. ATP:pantothenate 4'-phosphotransferase, EC 2.7.1.33
   ATP + PAN ⇌ ADP + H+ + 4-phosphopantothenate  (cytosol)
   Genes: cdc:CD196_3346

11. (R)-4'-Phosphopantothenate:L-Cysteine Ligase, EC 6.3.2.5
   4-phosphopantothenate + CTP + L-Cysteine → CMP + PPi + 2 H+ + (R)-4'-Phosphopantothenoyl-L-cysteine  (cytosol)
   Genes: cdc:CD196_2426 or gac:GACE_1883

12. N-[(R)-4'-Phosphopantothenoyl]-L-cysteine carboxy-lyase, EC 4.1.1.36
   (R)-4'-Phosphopantothenoyl-L-cysteine + H+ → Phosphopantetheine + CO2  (cytosol)
   Genes: cdc:CD196_2426 or gac:GACE_1883

13. ATP:pantothenate 4'-phosphotransferase, EC 2.7.1.33
   N-Pantothenoylcysteine + ATP ⇌ ADP + H+ + (R)-4'-Phosphopantothenoyl-L-cysteine  (cytosol)
   Genes: cdc:CD196_3346

Genes: cdc:CD196_2426, gac:GACE_1883, acry:AC20117_18105, cdc:CD196_0987, cdc:CD196_3256, ahg:AHOG_18560, cdc:CD196_1437, cdc:CD196_0201, cdc:CD196_1385, cdc:CD196_3346, cdc:CD196_1884, cdc:CD196_1436, cdf:CD630_25580

Subsystem: Pantothenate and CoA biosynthesis